One subsystem of Model Exported from COBRA Toolbox (emilpaulitz/PCM), a genome-scale metabolic model of an organism or community that the file does not name: 5926 reactions and 125 genes (part 107 of 225).

3192. photosystem II, EC 1.10.3.9
   2 H2O, water [chloroplast] + 4 H+, proton [chloroplast] + 4 Photon [chloroplast] + 2 Plastoquinone-9 [chloroplast] + 0.00847227 prot_G00024 [chloroplast] + 0.00585607 prot_G00137 [chloroplast] + 0.00852701 prot_G00232 [chloroplast] + 0.0043989 prot_G00284 [chloroplast] + 0.00411388 prot_G00503 [chloroplast] + 0.00354605 prot_G00579 [chloroplast] + 0.0105973 prot_G00800 [chloroplast] + 0.00334461 prot_G00816 [chloroplast] + 0.00721216 prot_G01079 [chloroplast] + 0.0106965 prot_G01588 [chloroplast] + 0.0266649 prot_G01619 [chloroplast] + 0.0170967 prot_G01639 [chloroplast] + 0.0033811 prot_G01684 [chloroplast] + 0.0144323 prot_P56761 [chloroplast] + 0.00342562 prot_P56779 [chloroplast] + 0.00150243 prot_P56781 [chloroplast] + 0.0025454 prot_P56782 [chloroplast] + 0.00239724 prot_P56790 [chloroplast] + 0.00163125 prot_P60129 [chloroplast] + 0.00139477 prot_P61839 [chloroplast] + 0.00161446 prot_P62095 [chloroplast] + 0.00152104 prot_P62100 [chloroplast] + 0.00138054 prot_P62109 [chloroplast] + 0.00172321 prot_P62113 [chloroplast] -> O2, oxygen [chloroplast] + 4 H+, proton [thylakoidLumen] + 2 Plastoquinol-9 [chloroplast]
   Genes: ATTanz_1_CG10360 and ATTanz_1_CG10500 and ATTanz_1_CG10930 and ATTanz_1_CG11570 and ATTanz_1_1G15490 and ATTanz_1_1G42390 and ATTanz_1_1G59910 and ATTanz_1_1G70640 and ATTanz_1_2G14190 and ATTanz_1_2G29960 and ATTanz_1_3G30260 and ATTanz_1_3G46540 and ATTanz_1_4G28350 and AtCg00070 and AtCg00080 and AtCg00220 and AtCg00270 and AtCg00300 and AtCg00550 and AtCg00560 and AtCg00570 and AtCg00580 and AtCg00690 and AtCg00700
   KEGG R09503; MetaNetX MNXR112923

3193. photosystem II, EC 1.10.3.9
   2 H2O, water [chloroplast] + 4 H+, proton [chloroplast] + 4 Photon [chloroplast] + 2 Plastoquinone-9 [chloroplast] + 0.00847227 prot_G00024 [chloroplast] + 0.00585607 prot_G00137 [chloroplast] + 0.00852701 prot_G00232 [chloroplast] + 0.0043989 prot_G00284 [chloroplast] + 0.00411388 prot_G00503 [chloroplast] + 0.00354605 prot_G00579 [chloroplast] + 0.0105973 prot_G00800 [chloroplast] + 0.00334461 prot_G00816 [chloroplast] + 0.00721216 prot_G01079 [chloroplast] + 0.0118793 prot_G01575 [chloroplast] + 0.0266649 prot_G01698 [chloroplast] + 0.0033811 prot_G01765 [chloroplast] + 0.0167511 prot_G01767 [chloroplast] + 0.0144323 prot_P56761 [chloroplast] + 0.00342562 prot_P56779 [chloroplast] + 0.00150243 prot_P56781 [chloroplast] + 0.0025454 prot_P56782 [chloroplast] + 0.00239724 prot_P56790 [chloroplast] + 0.00163125 prot_P60129 [chloroplast] + 0.00139477 prot_P61839 [chloroplast] + 0.00161446 prot_P62095 [chloroplast] + 0.00152104 prot_P62100 [chloroplast] + 0.00138054 prot_P62109 [chloroplast] + 0.00172321 prot_P62113 [chloroplast] -> O2, oxygen [chloroplast] + 4 H+, proton [thylakoidLumen] + 2 Plastoquinol-9 [chloroplast]
   Genes: ATTanz_1_CG10110 and ATTanz_1_CG10540 and ATTanz_1_CG11350 and ATTanz_1_CG11360 and ATTanz_1_1G15490 and ATTanz_1_1G42390 and ATTanz_1_1G59910 and ATTanz_1_1G70640 and ATTanz_1_2G14190 and ATTanz_1_2G29960 and ATTanz_1_3G30260 and ATTanz_1_3G46540 and ATTanz_1_4G28350 and AtCg00070 and AtCg00080 and AtCg00220 and AtCg00270 and AtCg00300 and AtCg00550 and AtCg00560 and AtCg00570 and AtCg00580 and AtCg00690 and AtCg00700
   KEGG R09503; MetaNetX MNXR112923

3194. photosystem II, EC 1.10.3.9
   2 H2O, water [chloroplast] + 4 H+, proton [chloroplast] + 4 Photon [chloroplast] + 2 Plastoquinone-9 [chloroplast] + 0.00847227 prot_G00024 [chloroplast] + 0.00585607 prot_G00137 [chloroplast] + 0.00852701 prot_G00232 [chloroplast] + 0.0043989 prot_G00284 [chloroplast] + 0.00411388 prot_G00503 [chloroplast] + 0.00354605 prot_G00579 [chloroplast] + 0.0105973 prot_G00800 [chloroplast] + 0.00334461 prot_G00816 [chloroplast] + 0.00721216 prot_G01079 [chloroplast] + 0.0118793 prot_G01575 [chloroplast] + 0.0033811 prot_G01664 [chloroplast] + 0.0266649 prot_G01698 [chloroplast] + 0.0170967 prot_G01731 [chloroplast] + 0.0144323 prot_P56761 [chloroplast] + 0.00342562 prot_P56779 [chloroplast] + 0.00150243 prot_P56781 [chloroplast] + 0.0025454 prot_P56782 [chloroplast] + 0.00239724 prot_P56790 [chloroplast] + 0.00163125 prot_P60129 [chloroplast] + 0.00139477 prot_P61839 [chloroplast] + 0.00161446 prot_P62095 [chloroplast] + 0.00152104 prot_P62100 [chloroplast] + 0.00138054 prot_P62109 [chloroplast] + 0.00172321 prot_P62113 [chloroplast] -> O2, oxygen [chloroplast] + 4 H+, proton [thylakoidLumen] + 2 Plastoquinol-9 [chloroplast]
   Genes: ATTanz_1_CG10110 and ATTanz_1_CG10540 and ATTanz_1_CG11260 and ATTanz_1_CG11450 and ATTanz_1_1G15490 and ATTanz_1_1G42390 and ATTanz_1_1G59910 and ATTanz_1_1G70640 and ATTanz_1_2G14190 and ATTanz_1_2G29960 and ATTanz_1_3G30260 and ATTanz_1_3G46540 and ATTanz_1_4G28350 and AtCg00070 and AtCg00080 and AtCg00220 and AtCg00270 and AtCg00300 and AtCg00550 and AtCg00560 and AtCg00570 and AtCg00580 and AtCg00690 and AtCg00700
   KEGG R09503; MetaNetX MNXR112923

3195. photosystem II, EC 1.10.3.9
   2 H2O, water [chloroplast] + 4 H+, proton [chloroplast] + 4 Photon [chloroplast] + 2 Plastoquinone-9 [chloroplast] + 0.00847227 prot_G00024 [chloroplast] + 0.00585607 prot_G00137 [chloroplast] + 0.00852701 prot_G00232 [chloroplast] + 0.0043989 prot_G00284 [chloroplast] + 0.00411388 prot_G00503 [chloroplast] + 0.00354605 prot_G00579 [chloroplast] + 0.0105973 prot_G00800 [chloroplast] + 0.00334461 prot_G00816 [chloroplast] + 0.00721216 prot_G01079 [chloroplast] + 0.0118793 prot_G01575 [chloroplast] + 0.0170967 prot_G01673 [chloroplast] + 0.0266649 prot_G01698 [chloroplast] + 0.0033811 prot_G01722 [chloroplast] + 0.0144323 prot_P56761 [chloroplast] + 0.00342562 prot_P56779 [chloroplast] + 0.00150243 prot_P56781 [chloroplast] + 0.0025454 prot_P56782 [chloroplast] + 0.00239724 prot_P56790 [chloroplast] + 0.00163125 prot_P60129 [chloroplast] + 0.00139477 prot_P61839 [chloroplast] + 0.00161446 prot_P62095 [chloroplast] + 0.00152104 prot_P62100 [chloroplast] + 0.00138054 prot_P62109 [chloroplast] + 0.00172321 prot_P62113 [chloroplast] -> O2, oxygen [chloroplast] + 4 H+, proton [thylakoidLumen] + 2 Plastoquinol-9 [chloroplast]
   Genes: ATTanz_1_CG10110 and ATTanz_1_CG10540 and ATTanz_1_CG11250 and ATTanz_1_CG11460 and ATTanz_1_1G15490 and ATTanz_1_1G42390 and ATTanz_1_1G59910 and ATTanz_1_1G70640 and ATTanz_1_2G14190 and ATTanz_1_2G29960 and ATTanz_1_3G30260 and ATTanz_1_3G46540 and ATTanz_1_4G28350 and AtCg00070 and AtCg00080 and AtCg00220 and AtCg00270 and AtCg00300 and AtCg00550 and AtCg00560 and AtCg00570 and AtCg00580 and AtCg00690 and AtCg00700
   KEGG R09503; MetaNetX MNXR112923

3196. photosystem II, EC 1.10.3.9
   2 H2O, water [chloroplast] + 4 H+, proton [chloroplast] + 4 Photon [chloroplast] + 2 Plastoquinone-9 [chloroplast] + 0.00847227 prot_G00024 [chloroplast] + 0.00585607 prot_G00137 [chloroplast] + 0.00852701 prot_G00232 [chloroplast] + 0.0043989 prot_G00284 [chloroplast] + 0.00411388 prot_G00503 [chloroplast] + 0.00354605 prot_G00579 [chloroplast] + 0.0105973 prot_G00800 [chloroplast] + 0.00334461 prot_G00816 [chloroplast] + 0.00721216 prot_G01079 [chloroplast] + 0.0118793 prot_G01575 [chloroplast] + 0.0170967 prot_G01673 [chloroplast] + 0.0033811 prot_G01684 [chloroplast] + 0.014829 prot_G01779 [chloroplast] + 0.0144323 prot_P56761 [chloroplast] + 0.00342562 prot_P56779 [chloroplast] + 0.00150243 prot_P56781 [chloroplast] + 0.0025454 prot_P56782 [chloroplast] + 0.00239724 prot_P56790 [chloroplast] + 0.00163125 prot_P60129 [chloroplast] + 0.00139477 prot_P61839 [chloroplast] + 0.00161446 prot_P62095 [chloroplast] + 0.00152104 prot_P62100 [chloroplast] + 0.00138054 prot_P62109 [chloroplast] + 0.00172321 prot_P62113 [chloroplast] -> O2, oxygen [chloroplast] + 4 H+, proton [thylakoidLumen] + 2 Plastoquinol-9 [chloroplast]
   Genes: ATTanz_1_CG10110 and ATTanz_1_CG10430 and ATTanz_1_CG11250 and ATTanz_1_CG11570 and ATTanz_1_1G15490 and ATTanz_1_1G42390 and ATTanz_1_1G59910 and ATTanz_1_1G70640 and ATTanz_1_2G14190 and ATTanz_1_2G29960 and ATTanz_1_3G30260 and ATTanz_1_3G46540 and ATTanz_1_4G28350 and AtCg00070 and AtCg00080 and AtCg00220 and AtCg00270 and AtCg00300 and AtCg00550 and AtCg00560 and AtCg00570 and AtCg00580 and AtCg00690 and AtCg00700
   KEGG R09503; MetaNetX MNXR112923

3197. photosystem II, EC 1.10.3.9
   2 H2O, water [chloroplast] + 4 H+, proton [chloroplast] + 4 Photon [chloroplast] + 2 Plastoquinone-9 [chloroplast] + 0.00847227 prot_G00024 [chloroplast] + 0.00585607 prot_G00137 [chloroplast] + 0.00852701 prot_G00232 [chloroplast] + 0.0043989 prot_G00284 [chloroplast] + 0.00411388 prot_G00503 [chloroplast] + 0.00354605 prot_G00579 [chloroplast] + 0.0105973 prot_G00800 [chloroplast] + 0.00334461 prot_G00816 [chloroplast] + 0.00721216 prot_G01079 [chloroplast] + 0.0266649 prot_G01619 [chloroplast] + 0.0170967 prot_G01673 [chloroplast] + 0.0033811 prot_G01684 [chloroplast] + 0.0118793 prot_G01726 [chloroplast] + 0.0144323 prot_P56761 [chloroplast] + 0.00342562 prot_P56779 [chloroplast] + 0.00150243 prot_P56781 [chloroplast] + 0.0025454 prot_P56782 [chloroplast] + 0.00239724 prot_P56790 [chloroplast] + 0.00163125 prot_P60129 [chloroplast] + 0.00139477 prot_P61839 [chloroplast] + 0.00161446 prot_P62095 [chloroplast] + 0.00152104 prot_P62100 [chloroplast] + 0.00138054 prot_P62109 [chloroplast] + 0.00172321 prot_P62113 [chloroplast] -> O2, oxygen [chloroplast] + 4 H+, proton [thylakoidLumen] + 2 Plastoquinol-9 [chloroplast]
   Genes: ATTanz_1_CG10040 and ATTanz_1_CG10500 and ATTanz_1_CG11250 and ATTanz_1_CG11570 and ATTanz_1_1G15490 and ATTanz_1_1G42390 and ATTanz_1_1G59910 and ATTanz_1_1G70640 and ATTanz_1_2G14190 and ATTanz_1_2G29960 and ATTanz_1_3G30260 and ATTanz_1_3G46540 and ATTanz_1_4G28350 and AtCg00070 and AtCg00080 and AtCg00220 and AtCg00270 and AtCg00300 and AtCg00550 and AtCg00560 and AtCg00570 and AtCg00580 and AtCg00690 and AtCg00700
   KEGG R09503; MetaNetX MNXR112923

3198. photosystem II, EC 1.10.3.9
   2 H2O, water [chloroplast] + 4 H+, proton [chloroplast] + 4 Photon [chloroplast] + 2 Plastoquinone-9 [chloroplast] + 0.00847227 prot_G00024 [chloroplast] + 0.00585607 prot_G00137 [chloroplast] + 0.00852701 prot_G00232 [chloroplast] + 0.0043989 prot_G00284 [chloroplast] + 0.00411388 prot_G00503 [chloroplast] + 0.00354605 prot_G00579 [chloroplast] + 0.0105973 prot_G00800 [chloroplast] + 0.00334461 prot_G00816 [chloroplast] + 0.00721216 prot_G01079 [chloroplast] + 0.0106965 prot_G01588 [chloroplast] + 0.0266649 prot_G01619 [chloroplast] + 0.0033811 prot_G01636 [chloroplast] + 0.0170967 prot_G01731 [chloroplast] + 0.0144323 prot_P56761 [chloroplast] + 0.00342562 prot_P56779 [chloroplast] + 0.00150243 prot_P56781 [chloroplast] + 0.0025454 prot_P56782 [chloroplast] + 0.00239724 prot_P56790 [chloroplast] + 0.00163125 prot_P60129 [chloroplast] + 0.00139477 prot_P61839 [chloroplast] + 0.00161446 prot_P62095 [chloroplast] + 0.00152104 prot_P62100 [chloroplast] + 0.00138054 prot_P62109 [chloroplast] + 0.00172321 prot_P62113 [chloroplast] -> O2, oxygen [chloroplast] + 4 H+, proton [thylakoidLumen] + 2 Plastoquinol-9 [chloroplast]
   Genes: ATTanz_1_CG10360 and ATTanz_1_CG10500 and ATTanz_1_CG11040 and ATTanz_1_CG11450 and ATTanz_1_1G15490 and ATTanz_1_1G42390 and ATTanz_1_1G59910 and ATTanz_1_1G70640 and ATTanz_1_2G14190 and ATTanz_1_2G29960 and ATTanz_1_3G30260 and ATTanz_1_3G46540 and ATTanz_1_4G28350 and AtCg00070 and AtCg00080 and AtCg00220 and AtCg00270 and AtCg00300 and AtCg00550 and AtCg00560 and AtCg00570 and AtCg00580 and AtCg00690 and AtCg00700
   KEGG R09503; MetaNetX MNXR112923

3199. photosystem II, EC 1.10.3.9
   2 H2O, water [chloroplast] + 4 H+, proton [chloroplast] + 4 Photon [chloroplast] + 2 Plastoquinone-9 [chloroplast] + 0.00847227 prot_G00024 [chloroplast] + 0.00585607 prot_G00137 [chloroplast] + 0.00852701 prot_G00232 [chloroplast] + 0.0043989 prot_G00284 [chloroplast] + 0.00411388 prot_G00503 [chloroplast] + 0.00354605 prot_G00579 [chloroplast] + 0.0105973 prot_G00800 [chloroplast] + 0.00334461 prot_G00816 [chloroplast] + 0.00721216 prot_G01079 [chloroplast] + 0.0106965 prot_G01588 [chloroplast] + 0.0170967 prot_G01601 [chloroplast] + 0.0266649 prot_G01619 [chloroplast] + 0.0033811 prot_G01722 [chloroplast] + 0.0144323 prot_P56761 [chloroplast] + 0.00342562 prot_P56779 [chloroplast] + 0.00150243 prot_P56781 [chloroplast] + 0.0025454 prot_P56782 [chloroplast] + 0.00239724 prot_P56790 [chloroplast] + 0.00163125 prot_P60129 [chloroplast] + 0.00139477 prot_P61839 [chloroplast] + 0.00161446 prot_P62095 [chloroplast] + 0.00152104 prot_P62100 [chloroplast] + 0.00138054 prot_P62109 [chloroplast] + 0.00172321 prot_P62113 [chloroplast] -> O2, oxygen [chloroplast] + 4 H+, proton [thylakoidLumen] + 2 Plastoquinol-9 [chloroplast]
   Genes: ATTanz_1_CG10360 and ATTanz_1_CG10500 and ATTanz_1_CG11030 and ATTanz_1_CG11460 and ATTanz_1_1G15490 and ATTanz_1_1G42390 and ATTanz_1_1G59910 and ATTanz_1_1G70640 and ATTanz_1_2G14190 and ATTanz_1_2G29960 and ATTanz_1_3G30260 and ATTanz_1_3G46540 and ATTanz_1_4G28350 and AtCg00070 and AtCg00080 and AtCg00220 and AtCg00270 and AtCg00300 and AtCg00550 and AtCg00560 and AtCg00570 and AtCg00580 and AtCg00690 and AtCg00700
   KEGG R09503; MetaNetX MNXR112923

3200. photosystem II, EC 1.10.3.9
   2 H2O, water [chloroplast] + 4 H+, proton [chloroplast] + 4 Photon [chloroplast] + 2 Plastoquinone-9 [chloroplast] + 0.00847227 prot_G00024 [chloroplast] + 0.00585607 prot_G00137 [chloroplast] + 0.00852701 prot_G00232 [chloroplast] + 0.0043989 prot_G00284 [chloroplast] + 0.00411388 prot_G00503 [chloroplast] + 0.00354605 prot_G00579 [chloroplast] + 0.0105973 prot_G00800 [chloroplast] + 0.00334461 prot_G00816 [chloroplast] + 0.00721216 prot_G01079 [chloroplast] + 0.0118793 prot_G01589 [chloroplast] + 0.0033811 prot_G01664 [chloroplast] + 0.0170967 prot_G01673 [chloroplast] + 0.0266649 prot_G01698 [chloroplast] + 0.0144323 prot_P56761 [chloroplast] + 0.00342562 prot_P56779 [chloroplast] + 0.00150243 prot_P56781 [chloroplast] + 0.0025454 prot_P56782 [chloroplast] + 0.00239724 prot_P56790 [chloroplast] + 0.00163125 prot_P60129 [chloroplast] + 0.00139477 prot_P61839 [chloroplast] + 0.00161446 prot_P62095 [chloroplast] + 0.00152104 prot_P62100 [chloroplast] + 0.00138054 prot_P62109 [chloroplast] + 0.00172321 prot_P62113 [chloroplast] -> O2, oxygen [chloroplast] + 4 H+, proton [thylakoidLumen] + 2 Plastoquinol-9 [chloroplast]
   Genes: ATTanz_1_CG10300 and ATTanz_1_CG10540 and ATTanz_1_CG11250 and ATTanz_1_CG11260 and ATTanz_1_1G15490 and ATTanz_1_1G42390 and ATTanz_1_1G59910 and ATTanz_1_1G70640 and ATTanz_1_2G14190 and ATTanz_1_2G29960 and ATTanz_1_3G30260 and ATTanz_1_3G46540 and ATTanz_1_4G28350 and AtCg00070 and AtCg00080 and AtCg00220 and AtCg00270 and AtCg00300 and AtCg00550 and AtCg00560 and AtCg00570 and AtCg00580 and AtCg00690 and AtCg00700
   KEGG R09503; MetaNetX MNXR112923

3201. photosystem II, EC 1.10.3.9
   2 H2O, water [chloroplast] + 4 H+, proton [chloroplast] + 4 Photon [chloroplast] + 2 Plastoquinone-9 [chloroplast] + 0.00847227 prot_G00024 [chloroplast] + 0.00585607 prot_G00137 [chloroplast] + 0.00852701 prot_G00232 [chloroplast] + 0.0043989 prot_G00284 [chloroplast] + 0.00411388 prot_G00503 [chloroplast] + 0.00354605 prot_G00579 [chloroplast] + 0.00334461 prot_G00816 [chloroplast] + 0.00721216 prot_G01079 [chloroplast] + 0.0106338 prot_G01365 [chloroplast] + 0.0106965 prot_G01588 [chloroplast] + 0.0033811 prot_G01664 [chloroplast] + 0.0266649 prot_G01696 [chloroplast] + 0.0167511 prot_G01767 [chloroplast] + 0.0144323 prot_P56761 [chloroplast] + 0.00342562 prot_P56779 [chloroplast] + 0.00150243 prot_P56781 [chloroplast] + 0.0025454 prot_P56782 [chloroplast] + 0.00239724 prot_P56790 [chloroplast] + 0.00163125 prot_P60129 [chloroplast] + 0.00139477 prot_P61839 [chloroplast] + 0.00161446 prot_P62095 [chloroplast] + 0.00152104 prot_P62100 [chloroplast] + 0.00138054 prot_P62109 [chloroplast] + 0.00172321 prot_P62113 [chloroplast] -> O2, oxygen [chloroplast] + 4 H+, proton [thylakoidLumen] + 2 Plastoquinol-9 [chloroplast]
   Genes: ATTanz_1_CG10360 and ATTanz_1_CG10590 and ATTanz_1_CG11260 and ATTanz_1_CG11350 and ATTanz_1_1G15490 and ATTanz_1_1G42390 and ATTanz_1_1G59910 and ATTanz_1_1G70640 and ATTanz_1_2G14190 and ATTanz_1_2G29960 and ATTanz_1_3G30260 and ATTanz_1_4G28350 and ATTanz_1_5G66040 and AtCg00070 and AtCg00080 and AtCg00220 and AtCg00270 and AtCg00300 and AtCg00550 and AtCg00560 and AtCg00570 and AtCg00580 and AtCg00690 and AtCg00700
   KEGG R09503; MetaNetX MNXR112923

3202. photosystem II, EC 1.10.3.9
   2 H2O, water [chloroplast] + 4 H+, proton [chloroplast] + 4 Photon [chloroplast] + 2 Plastoquinone-9 [chloroplast] + 0.00847227 prot_G00024 [chloroplast] + 0.00585607 prot_G00137 [chloroplast] + 0.00852701 prot_G00232 [chloroplast] + 0.0043989 prot_G00284 [chloroplast] + 0.00411388 prot_G00503 [chloroplast] + 0.00354605 prot_G00579 [chloroplast] + 0.0105973 prot_G00800 [chloroplast] + 0.00334461 prot_G00816 [chloroplast] + 0.00721216 prot_G01079 [chloroplast] + 0.0118793 prot_G01589 [chloroplast] + 0.0266649 prot_G01698 [chloroplast] + 0.0033811 prot_G01740 [chloroplast] + 0.0167511 prot_G01767 [chloroplast] + 0.0144323 prot_P56761 [chloroplast] + 0.00342562 prot_P56779 [chloroplast] + 0.00150243 prot_P56781 [chloroplast] + 0.0025454 prot_P56782 [chloroplast] + 0.00239724 prot_P56790 [chloroplast] + 0.00163125 prot_P60129 [chloroplast] + 0.00139477 prot_P61839 [chloroplast] + 0.00161446 prot_P62095 [chloroplast] + 0.00152104 prot_P62100 [chloroplast] + 0.00138054 prot_P62109 [chloroplast] + 0.00172321 prot_P62113 [chloroplast] -> O2, oxygen [chloroplast] + 4 H+, proton [thylakoidLumen] + 2 Plastoquinol-9 [chloroplast]
   Genes: ATTanz_1_CG10300 and ATTanz_1_CG10540 and ATTanz_1_CG11160 and ATTanz_1_CG11350 and ATTanz_1_1G15490 and ATTanz_1_1G42390 and ATTanz_1_1G59910 and ATTanz_1_1G70640 and ATTanz_1_2G14190 and ATTanz_1_2G29960 and ATTanz_1_3G30260 and ATTanz_1_3G46540 and ATTanz_1_4G28350 and AtCg00070 and AtCg00080 and AtCg00220 and AtCg00270 and AtCg00300 and AtCg00550 and AtCg00560 and AtCg00570 and AtCg00580 and AtCg00690 and AtCg00700
   KEGG R09503; MetaNetX MNXR112923

3203. photosystem II, EC 1.10.3.9
   2 H2O, water [chloroplast] + 4 H+, proton [chloroplast] + 4 Photon [chloroplast] + 2 Plastoquinone-9 [chloroplast] + 0.00847227 prot_G00024 [chloroplast] + 0.00585607 prot_G00137 [chloroplast] + 0.00852701 prot_G00232 [chloroplast] + 0.0043989 prot_G00284 [chloroplast] + 0.00411388 prot_G00503 [chloroplast] + 0.00354605 prot_G00579 [chloroplast] + 0.0105973 prot_G00800 [chloroplast] + 0.00334461 prot_G00816 [chloroplast] + 0.00721216 prot_G01079 [chloroplast] + 0.0118793 prot_G01589 [chloroplast] + 0.0266649 prot_G01698 [chloroplast] + 0.0170967 prot_G01717 [chloroplast] + 0.0033811 prot_G01765 [chloroplast] + 0.0144323 prot_P56761 [chloroplast] + 0.00342562 prot_P56779 [chloroplast] + 0.00150243 prot_P56781 [chloroplast] + 0.0025454 prot_P56782 [chloroplast] + 0.00239724 prot_P56790 [chloroplast] + 0.00163125 prot_P60129 [chloroplast] + 0.00139477 prot_P61839 [chloroplast] + 0.00161446 prot_P62095 [chloroplast] + 0.00152104 prot_P62100 [chloroplast] + 0.00138054 prot_P62109 [chloroplast] + 0.00172321 prot_P62113 [chloroplast] -> O2, oxygen [chloroplast] + 4 H+, proton [thylakoidLumen] + 2 Plastoquinol-9 [chloroplast]
   Genes: ATTanz_1_CG10300 and ATTanz_1_CG10540 and ATTanz_1_CG11150 and ATTanz_1_CG11360 and ATTanz_1_1G15490 and ATTanz_1_1G42390 and ATTanz_1_1G59910 and ATTanz_1_1G70640 and ATTanz_1_2G14190 and ATTanz_1_2G29960 and ATTanz_1_3G30260 and ATTanz_1_3G46540 and ATTanz_1_4G28350 and AtCg00070 and AtCg00080 and AtCg00220 and AtCg00270 and AtCg00300 and AtCg00550 and AtCg00560 and AtCg00570 and AtCg00580 and AtCg00690 and AtCg00700
   KEGG R09503; MetaNetX MNXR112923

3204. photosystem II, EC 1.10.3.9
   2 H2O, water [chloroplast] + 4 H+, proton [chloroplast] + 4 Photon [chloroplast] + 2 Plastoquinone-9 [chloroplast] + 0.00847227 prot_G00024 [chloroplast] + 0.00585607 prot_G00137 [chloroplast] + 0.00852701 prot_G00232 [chloroplast] + 0.0043989 prot_G00284 [chloroplast] + 0.00411388 prot_G00503 [chloroplast] + 0.00354605 prot_G00579 [chloroplast] + 0.0105973 prot_G00800 [chloroplast] + 0.00334461 prot_G00816 [chloroplast] + 0.00721216 prot_G01079 [chloroplast] + 0.0118793 prot_G01575 [chloroplast] + 0.0170967 prot_G01731 [chloroplast] + 0.0033811 prot_G01765 [chloroplast] + 0.014829 prot_G01779 [chloroplast] + 0.0144323 prot_P56761 [chloroplast] + 0.00342562 prot_P56779 [chloroplast] + 0.00150243 prot_P56781 [chloroplast] + 0.0025454 prot_P56782 [chloroplast] + 0.00239724 prot_P56790 [chloroplast] + 0.00163125 prot_P60129 [chloroplast] + 0.00139477 prot_P61839 [chloroplast] + 0.00161446 prot_P62095 [chloroplast] + 0.00152104 prot_P62100 [chloroplast] + 0.00138054 prot_P62109 [chloroplast] + 0.00172321 prot_P62113 [chloroplast] -> O2, oxygen [chloroplast] + 4 H+, proton [thylakoidLumen] + 2 Plastoquinol-9 [chloroplast]
   Genes: ATTanz_1_CG10110 and ATTanz_1_CG10430 and ATTanz_1_CG11360 and ATTanz_1_CG11450 and ATTanz_1_1G15490 and ATTanz_1_1G42390 and ATTanz_1_1G59910 and ATTanz_1_1G70640 and ATTanz_1_2G14190 and ATTanz_1_2G29960 and ATTanz_1_3G30260 and ATTanz_1_3G46540 and ATTanz_1_4G28350 and AtCg00070 and AtCg00080 and AtCg00220 and AtCg00270 and AtCg00300 and AtCg00550 and AtCg00560 and AtCg00570 and AtCg00580 and AtCg00690 and AtCg00700
   KEGG R09503; MetaNetX MNXR112923

3205. photosystem II, EC 1.10.3.9
   2 H2O, water [chloroplast] + 4 H+, proton [chloroplast] + 4 Photon [chloroplast] + 2 Plastoquinone-9 [chloroplast] + 0.00847227 prot_G00024 [chloroplast] + 0.00585607 prot_G00137 [chloroplast] + 0.00852701 prot_G00232 [chloroplast] + 0.0043989 prot_G00284 [chloroplast] + 0.00411388 prot_G00503 [chloroplast] + 0.00354605 prot_G00579 [chloroplast] + 0.0105973 prot_G00800 [chloroplast] + 0.00334461 prot_G00816 [chloroplast] + 0.00721216 prot_G01079 [chloroplast] + 0.0118793 prot_G01575 [chloroplast] + 0.0033811 prot_G01722 [chloroplast] + 0.0167511 prot_G01767 [chloroplast] + 0.014829 prot_G01779 [chloroplast] + 0.0144323 prot_P56761 [chloroplast] + 0.00342562 prot_P56779 [chloroplast] + 0.00150243 prot_P56781 [chloroplast] + 0.0025454 prot_P56782 [chloroplast] + 0.00239724 prot_P56790 [chloroplast] + 0.00163125 prot_P60129 [chloroplast] + 0.00139477 prot_P61839 [chloroplast] + 0.00161446 prot_P62095 [chloroplast] + 0.00152104 prot_P62100 [chloroplast] + 0.00138054 prot_P62109 [chloroplast] + 0.00172321 prot_P62113 [chloroplast] -> O2, oxygen [chloroplast] + 4 H+, proton [thylakoidLumen] + 2 Plastoquinol-9 [chloroplast]
   Genes: ATTanz_1_CG10110 and ATTanz_1_CG10430 and ATTanz_1_CG11350 and ATTanz_1_CG11460 and ATTanz_1_1G15490 and ATTanz_1_1G42390 and ATTanz_1_1G59910 and ATTanz_1_1G70640 and ATTanz_1_2G14190 and ATTanz_1_2G29960 and ATTanz_1_3G30260 and ATTanz_1_3G46540 and ATTanz_1_4G28350 and AtCg00070 and AtCg00080 and AtCg00220 and AtCg00270 and AtCg00300 and AtCg00550 and AtCg00560 and AtCg00570 and AtCg00580 and AtCg00690 and AtCg00700
   KEGG R09503; MetaNetX MNXR112923

3206. photosystem II, EC 1.10.3.9
   2 H2O, water [chloroplast] + 4 H+, proton [chloroplast] + 4 Photon [chloroplast] + 2 Plastoquinone-9 [chloroplast] + 0.00847227 prot_G00024 [chloroplast] + 0.00585607 prot_G00137 [chloroplast] + 0.00852701 prot_G00232 [chloroplast] + 0.0043989 prot_G00284 [chloroplast] + 0.00411388 prot_G00503 [chloroplast] + 0.00354605 prot_G00579 [chloroplast] + 0.0105973 prot_G00800 [chloroplast] + 0.00334461 prot_G00816 [chloroplast] + 0.00721216 prot_G01079 [chloroplast] + 0.0033811 prot_G01684 [chloroplast] + 0.0266649 prot_G01696 [chloroplast] + 0.0170967 prot_G01717 [chloroplast] + 0.0118793 prot_G01726 [chloroplast] + 0.0144323 prot_P56761 [chloroplast] + 0.00342562 prot_P56779 [chloroplast] + 0.00150243 prot_P56781 [chloroplast] + 0.0025454 prot_P56782 [chloroplast] + 0.00239724 prot_P56790 [chloroplast] + 0.00163125 prot_P60129 [chloroplast] + 0.00139477 prot_P61839 [chloroplast] + 0.00161446 prot_P62095 [chloroplast] + 0.00152104 prot_P62100 [chloroplast] + 0.00138054 prot_P62109 [chloroplast] + 0.00172321 prot_P62113 [chloroplast] -> O2, oxygen [chloroplast] + 4 H+, proton [thylakoidLumen] + 2 Plastoquinol-9 [chloroplast]
   Genes: ATTanz_1_CG10040 and ATTanz_1_CG10590 and ATTanz_1_CG11150 and ATTanz_1_CG11570 and ATTanz_1_1G15490 and ATTanz_1_1G42390 and ATTanz_1_1G59910 and ATTanz_1_1G70640 and ATTanz_1_2G14190 and ATTanz_1_2G29960 and ATTanz_1_3G30260 and ATTanz_1_3G46540 and ATTanz_1_4G28350 and AtCg00070 and AtCg00080 and AtCg00220 and AtCg00270 and AtCg00300 and AtCg00550 and AtCg00560 and AtCg00570 and AtCg00580 and AtCg00690 and AtCg00700
   KEGG R09503; MetaNetX MNXR112923

3207. photosystem II, EC 1.10.3.9
   2 H2O, water [chloroplast] + 4 H+, proton [chloroplast] + 4 Photon [chloroplast] + 2 Plastoquinone-9 [chloroplast] + 0.00847227 prot_G00024 [chloroplast] + 0.00585607 prot_G00137 [chloroplast] + 0.00852701 prot_G00232 [chloroplast] + 0.0043989 prot_G00284 [chloroplast] + 0.00411388 prot_G00503 [chloroplast] + 0.00354605 prot_G00579 [chloroplast] + 0.0105973 prot_G00800 [chloroplast] + 0.00334461 prot_G00816 [chloroplast] + 0.00721216 prot_G01079 [chloroplast] + 0.0266649 prot_G01619 [chloroplast] + 0.0118793 prot_G01726 [chloroplast] + 0.0170967 prot_G01731 [chloroplast] + 0.0033811 prot_G01765 [chloroplast] + 0.0144323 prot_P56761 [chloroplast] + 0.00342562 prot_P56779 [chloroplast] + 0.00150243 prot_P56781 [chloroplast] + 0.0025454 prot_P56782 [chloroplast] + 0.00239724 prot_P56790 [chloroplast] + 0.00163125 prot_P60129 [chloroplast] + 0.00139477 prot_P61839 [chloroplast] + 0.00161446 prot_P62095 [chloroplast] + 0.00152104 prot_P62100 [chloroplast] + 0.00138054 prot_P62109 [chloroplast] + 0.00172321 prot_P62113 [chloroplast] -> O2, oxygen [chloroplast] + 4 H+, proton [thylakoidLumen] + 2 Plastoquinol-9 [chloroplast]
   Genes: ATTanz_1_CG10040 and ATTanz_1_CG10500 and ATTanz_1_CG11360 and ATTanz_1_CG11450 and ATTanz_1_1G15490 and ATTanz_1_1G42390 and ATTanz_1_1G59910 and ATTanz_1_1G70640 and ATTanz_1_2G14190 and ATTanz_1_2G29960 and ATTanz_1_3G30260 and ATTanz_1_3G46540 and ATTanz_1_4G28350 and AtCg00070 and AtCg00080 and AtCg00220 and AtCg00270 and AtCg00300 and AtCg00550 and AtCg00560 and AtCg00570 and AtCg00580 and AtCg00690 and AtCg00700
   KEGG R09503; MetaNetX MNXR112923

3208. photosystem II, EC 1.10.3.9
   2 H2O, water [chloroplast] + 4 H+, proton [chloroplast] + 4 Photon [chloroplast] + 2 Plastoquinone-9 [chloroplast] + 0.00847227 prot_G00024 [chloroplast] + 0.00585607 prot_G00137 [chloroplast] + 0.00852701 prot_G00232 [chloroplast] + 0.0043989 prot_G00284 [chloroplast] + 0.00411388 prot_G00503 [chloroplast] + 0.00354605 prot_G00579 [chloroplast] + 0.0105973 prot_G00800 [chloroplast] + 0.00334461 prot_G00816 [chloroplast] + 0.00721216 prot_G01079 [chloroplast] + 0.0266649 prot_G01619 [chloroplast] + 0.0033811 prot_G01722 [chloroplast] + 0.0118793 prot_G01726 [chloroplast] + 0.0167511 prot_G01767 [chloroplast] + 0.0144323 prot_P56761 [chloroplast] + 0.00342562 prot_P56779 [chloroplast] + 0.00150243 prot_P56781 [chloroplast] + 0.0025454 prot_P56782 [chloroplast] + 0.00239724 prot_P56790 [chloroplast] + 0.00163125 prot_P60129 [chloroplast] + 0.00139477 prot_P61839 [chloroplast] + 0.00161446 prot_P62095 [chloroplast] + 0.00152104 prot_P62100 [chloroplast] + 0.00138054 prot_P62109 [chloroplast] + 0.00172321 prot_P62113 [chloroplast] -> O2, oxygen [chloroplast] + 4 H+, proton [thylakoidLumen] + 2 Plastoquinol-9 [chloroplast]
   Genes: ATTanz_1_CG10040 and ATTanz_1_CG10500 and ATTanz_1_CG11350 and ATTanz_1_CG11460 and ATTanz_1_1G15490 and ATTanz_1_1G42390 and ATTanz_1_1G59910 and ATTanz_1_1G70640 and ATTanz_1_2G14190 and ATTanz_1_2G29960 and ATTanz_1_3G30260 and ATTanz_1_3G46540 and ATTanz_1_4G28350 and AtCg00070 and AtCg00080 and AtCg00220 and AtCg00270 and AtCg00300 and AtCg00550 and AtCg00560 and AtCg00570 and AtCg00580 and AtCg00690 and AtCg00700
   KEGG R09503; MetaNetX MNXR112923

3209. photosystem II, EC 1.10.3.9
   2 H2O, water [chloroplast] + 4 H+, proton [chloroplast] + 4 Photon [chloroplast] + 2 Plastoquinone-9 [chloroplast] + 0.00847227 prot_G00024 [chloroplast] + 0.00585607 prot_G00137 [chloroplast] + 0.00852701 prot_G00232 [chloroplast] + 0.0043989 prot_G00284 [chloroplast] + 0.00411388 prot_G00503 [chloroplast] + 0.00354605 prot_G00579 [chloroplast] + 0.0105973 prot_G00800 [chloroplast] + 0.00334461 prot_G00816 [chloroplast] + 0.00721216 prot_G01079 [chloroplast] + 0.0106965 prot_G01588 [chloroplast] + 0.0033811 prot_G01636 [chloroplast] + 0.0266649 prot_G01696 [chloroplast] + 0.0167511 prot_G01767 [chloroplast] + 0.0144323 prot_P56761 [chloroplast] + 0.00342562 prot_P56779 [chloroplast] + 0.00150243 prot_P56781 [chloroplast] + 0.0025454 prot_P56782 [chloroplast] + 0.00239724 prot_P56790 [chloroplast] + 0.00163125 prot_P60129 [chloroplast] + 0.00139477 prot_P61839 [chloroplast] + 0.00161446 prot_P62095 [chloroplast] + 0.00152104 prot_P62100 [chloroplast] + 0.00138054 prot_P62109 [chloroplast] + 0.00172321 prot_P62113 [chloroplast] -> O2, oxygen [chloroplast] + 4 H+, proton [thylakoidLumen] + 2 Plastoquinol-9 [chloroplast]
   Genes: ATTanz_1_CG10360 and ATTanz_1_CG10590 and ATTanz_1_CG11040 and ATTanz_1_CG11350 and ATTanz_1_1G15490 and ATTanz_1_1G42390 and ATTanz_1_1G59910 and ATTanz_1_1G70640 and ATTanz_1_2G14190 and ATTanz_1_2G29960 and ATTanz_1_3G30260 and ATTanz_1_3G46540 and ATTanz_1_4G28350 and AtCg00070 and AtCg00080 and AtCg00220 and AtCg00270 and AtCg00300 and AtCg00550 and AtCg00560 and AtCg00570 and AtCg00580 and AtCg00690 and AtCg00700
   KEGG R09503; MetaNetX MNXR112923

3210. photosystem II, EC 1.10.3.9
   2 H2O, water [chloroplast] + 4 H+, proton [chloroplast] + 4 Photon [chloroplast] + 2 Plastoquinone-9 [chloroplast] + 0.00847227 prot_G00024 [chloroplast] + 0.00585607 prot_G00137 [chloroplast] + 0.00852701 prot_G00232 [chloroplast] + 0.0043989 prot_G00284 [chloroplast] + 0.00411388 prot_G00503 [chloroplast] + 0.00354605 prot_G00579 [chloroplast] + 0.0105973 prot_G00800 [chloroplast] + 0.00334461 prot_G00816 [chloroplast] + 0.00721216 prot_G01079 [chloroplast] + 0.0106965 prot_G01588 [chloroplast] + 0.0170967 prot_G01601 [chloroplast] + 0.0266649 prot_G01696 [chloroplast] + 0.0033811 prot_G01765 [chloroplast] + 0.0144323 prot_P56761 [chloroplast] + 0.00342562 prot_P56779 [chloroplast] + 0.00150243 prot_P56781 [chloroplast] + 0.0025454 prot_P56782 [chloroplast] + 0.00239724 prot_P56790 [chloroplast] + 0.00163125 prot_P60129 [chloroplast] + 0.00139477 prot_P61839 [chloroplast] + 0.00161446 prot_P62095 [chloroplast] + 0.00152104 prot_P62100 [chloroplast] + 0.00138054 prot_P62109 [chloroplast] + 0.00172321 prot_P62113 [chloroplast] -> O2, oxygen [chloroplast] + 4 H+, proton [thylakoidLumen] + 2 Plastoquinol-9 [chloroplast]
   Genes: ATTanz_1_CG10360 and ATTanz_1_CG10590 and ATTanz_1_CG11030 and ATTanz_1_CG11360 and ATTanz_1_1G15490 and ATTanz_1_1G42390 and ATTanz_1_1G59910 and ATTanz_1_1G70640 and ATTanz_1_2G14190 and ATTanz_1_2G29960 and ATTanz_1_3G30260 and ATTanz_1_3G46540 and ATTanz_1_4G28350 and AtCg00070 and AtCg00080 and AtCg00220 and AtCg00270 and AtCg00300 and AtCg00550 and AtCg00560 and AtCg00570 and AtCg00580 and AtCg00690 and AtCg00700
   KEGG R09503; MetaNetX MNXR112923

3211. photosystem II, EC 1.10.3.9
   2 H2O, water [chloroplast] + 4 H+, proton [chloroplast] + 4 Photon [chloroplast] + 2 Plastoquinone-9 [chloroplast] + 0.00847227 prot_G00024 [chloroplast] + 0.00585607 prot_G00137 [chloroplast] + 0.00852701 prot_G00232 [chloroplast] + 0.0043989 prot_G00284 [chloroplast] + 0.00411388 prot_G00503 [chloroplast] + 0.00354605 prot_G00579 [chloroplast] + 0.0105973 prot_G00800 [chloroplast] + 0.00334461 prot_G00816 [chloroplast] + 0.00721216 prot_G01079 [chloroplast] + 0.0033811 prot_G01568 [chloroplast] + 0.0106965 prot_G01588 [chloroplast] + 0.0266649 prot_G01696 [chloroplast] + 0.0170967 prot_G01731 [chloroplast] + 0.0144323 prot_P56761 [chloroplast] + 0.00342562 prot_P56779 [chloroplast] + 0.00150243 prot_P56781 [chloroplast] + 0.0025454 prot_P56782 [chloroplast] + 0.00239724 prot_P56790 [chloroplast] + 0.00163125 prot_P60129 [chloroplast] + 0.00139477 prot_P61839 [chloroplast] + 0.00161446 prot_P62095 [chloroplast] + 0.00152104 prot_P62100 [chloroplast] + 0.00138054 prot_P62109 [chloroplast] + 0.00172321 prot_P62113 [chloroplast] -> O2, oxygen [chloroplast] + 4 H+, proton [thylakoidLumen] + 2 Plastoquinol-9 [chloroplast]
   Genes: ATTanz_1_CG10360 and ATTanz_1_CG10590 and ATTanz_1_CG10940 and ATTanz_1_CG11450 and ATTanz_1_1G15490 and ATTanz_1_1G42390 and ATTanz_1_1G59910 and ATTanz_1_1G70640 and ATTanz_1_2G14190 and ATTanz_1_2G29960 and ATTanz_1_3G30260 and ATTanz_1_3G46540 and ATTanz_1_4G28350 and AtCg00070 and AtCg00080 and AtCg00220 and AtCg00270 and AtCg00300 and AtCg00550 and AtCg00560 and AtCg00570 and AtCg00580 and AtCg00690 and AtCg00700
   KEGG R09503; MetaNetX MNXR112923

3212. photosystem II, EC 1.10.3.9
   2 H2O, water [chloroplast] + 4 H+, proton [chloroplast] + 4 Photon [chloroplast] + 2 Plastoquinone-9 [chloroplast] + 0.00847227 prot_G00024 [chloroplast] + 0.00585607 prot_G00137 [chloroplast] + 0.00852701 prot_G00232 [chloroplast] + 0.0043989 prot_G00284 [chloroplast] + 0.00411388 prot_G00503 [chloroplast] + 0.00354605 prot_G00579 [chloroplast] + 0.00334461 prot_G00816 [chloroplast] + 0.00721216 prot_G01079 [chloroplast] + 0.0106338 prot_G01365 [chloroplast] + 0.0106965 prot_G01588 [chloroplast] + 0.0170967 prot_G01673 [chloroplast] + 0.0266649 prot_G01696 [chloroplast] + 0.0033811 prot_G01765 [chloroplast] + 0.0144323 prot_P56761 [chloroplast] + 0.00342562 prot_P56779 [chloroplast] + 0.00150243 prot_P56781 [chloroplast] + 0.0025454 prot_P56782 [chloroplast] + 0.00239724 prot_P56790 [chloroplast] + 0.00163125 prot_P60129 [chloroplast] + 0.00139477 prot_P61839 [chloroplast] + 0.00161446 prot_P62095 [chloroplast] + 0.00152104 prot_P62100 [chloroplast] + 0.00138054 prot_P62109 [chloroplast] + 0.00172321 prot_P62113 [chloroplast] -> O2, oxygen [chloroplast] + 4 H+, proton [thylakoidLumen] + 2 Plastoquinol-9 [chloroplast]
   Genes: ATTanz_1_CG10360 and ATTanz_1_CG10590 and ATTanz_1_CG11250 and ATTanz_1_CG11360 and ATTanz_1_1G15490 and ATTanz_1_1G42390 and ATTanz_1_1G59910 and ATTanz_1_1G70640 and ATTanz_1_2G14190 and ATTanz_1_2G29960 and ATTanz_1_3G30260 and ATTanz_1_4G28350 and ATTanz_1_5G66040 and AtCg00070 and AtCg00080 and AtCg00220 and AtCg00270 and AtCg00300 and AtCg00550 and AtCg00560 and AtCg00570 and AtCg00580 and AtCg00690 and AtCg00700
   KEGG R09503; MetaNetX MNXR112923

3213. photosystem II, EC 1.10.3.9
   2 H2O, water [chloroplast] + 4 H+, proton [chloroplast] + 4 Photon [chloroplast] + 2 Plastoquinone-9 [chloroplast] + 0.00847227 prot_G00024 [chloroplast] + 0.00585607 prot_G00137 [chloroplast] + 0.00852701 prot_G00232 [chloroplast] + 0.0043989 prot_G00284 [chloroplast] + 0.00411388 prot_G00503 [chloroplast] + 0.00354605 prot_G00579 [chloroplast] + 0.0105973 prot_G00800 [chloroplast] + 0.00334461 prot_G00816 [chloroplast] + 0.00721216 prot_G01079 [chloroplast] + 0.0106965 prot_G01588 [chloroplast] + 0.0170967 prot_G01639 [chloroplast] + 0.0266649 prot_G01696 [chloroplast] + 0.0033811 prot_G01722 [chloroplast] + 0.0144323 prot_P56761 [chloroplast] + 0.00342562 prot_P56779 [chloroplast] + 0.00150243 prot_P56781 [chloroplast] + 0.0025454 prot_P56782 [chloroplast] + 0.00239724 prot_P56790 [chloroplast] + 0.00163125 prot_P60129 [chloroplast] + 0.00139477 prot_P61839 [chloroplast] + 0.00161446 prot_P62095 [chloroplast] + 0.00152104 prot_P62100 [chloroplast] + 0.00138054 prot_P62109 [chloroplast] + 0.00172321 prot_P62113 [chloroplast] -> O2, oxygen [chloroplast] + 4 H+, proton [thylakoidLumen] + 2 Plastoquinol-9 [chloroplast]
   Genes: ATTanz_1_CG10360 and ATTanz_1_CG10590 and ATTanz_1_CG10930 and ATTanz_1_CG11460 and ATTanz_1_1G15490 and ATTanz_1_1G42390 and ATTanz_1_1G59910 and ATTanz_1_1G70640 and ATTanz_1_2G14190 and ATTanz_1_2G29960 and ATTanz_1_3G30260 and ATTanz_1_3G46540 and ATTanz_1_4G28350 and AtCg00070 and AtCg00080 and AtCg00220 and AtCg00270 and AtCg00300 and AtCg00550 and AtCg00560 and AtCg00570 and AtCg00580 and AtCg00690 and AtCg00700
   KEGG R09503; MetaNetX MNXR112923

3214. photosystem II, EC 1.10.3.9
   2 H2O, water [chloroplast] + 4 H+, proton [chloroplast] + 4 Photon [chloroplast] + 2 Plastoquinone-9 [chloroplast] + 0.00847227 prot_G00024 [chloroplast] + 0.00585607 prot_G00137 [chloroplast] + 0.00852701 prot_G00232 [chloroplast] + 0.0043989 prot_G00284 [chloroplast] + 0.00411388 prot_G00503 [chloroplast] + 0.00354605 prot_G00579 [chloroplast] + 0.0105973 prot_G00800 [chloroplast] + 0.00334461 prot_G00816 [chloroplast] + 0.00721216 prot_G01079 [chloroplast] + 0.0118793 prot_G01589 [chloroplast] + 0.0170967 prot_G01639 [chloroplast] + 0.0033811 prot_G01684 [chloroplast] + 0.0266649 prot_G01698 [chloroplast] + 0.0144323 prot_P56761 [chloroplast] + 0.00342562 prot_P56779 [chloroplast] + 0.00150243 prot_P56781 [chloroplast] + 0.0025454 prot_P56782 [chloroplast] + 0.00239724 prot_P56790 [chloroplast] + 0.00163125 prot_P60129 [chloroplast] + 0.00139477 prot_P61839 [chloroplast] + 0.00161446 prot_P62095 [chloroplast] + 0.00152104 prot_P62100 [chloroplast] + 0.00138054 prot_P62109 [chloroplast] + 0.00172321 prot_P62113 [chloroplast] -> O2, oxygen [chloroplast] + 4 H+, proton [thylakoidLumen] + 2 Plastoquinol-9 [chloroplast]
   Genes: ATTanz_1_CG10300 and ATTanz_1_CG10540 and ATTanz_1_CG10930 and ATTanz_1_CG11570 and ATTanz_1_1G15490 and ATTanz_1_1G42390 and ATTanz_1_1G59910 and ATTanz_1_1G70640 and ATTanz_1_2G14190 and ATTanz_1_2G29960 and ATTanz_1_3G30260 and ATTanz_1_3G46540 and ATTanz_1_4G28350 and AtCg00070 and AtCg00080 and AtCg00220 and AtCg00270 and AtCg00300 and AtCg00550 and AtCg00560 and AtCg00570 and AtCg00580 and AtCg00690 and AtCg00700
   KEGG R09503; MetaNetX MNXR112923

Subsystem: Lightreactions